One subsystem of SRR9222212.asm1 (Gibbons-Lab/2021_microbiome_course_data), a genome-scale metabolic model of an organism or community that the file does not name: 114 reactions and 67 genes.
The model file names no subsystems; reactions are grouped by the subsystem or pathway that their identifiers have in BiGG, VMH, KEGG or MetaCyc, so a group may be only a fragment of its pathway.

- 2',3'-Cyclic UMP + H2O → 3 UMP + H+ in the periplasm. 2',3'-cyclic-nucleotide phosphodiesterase (UMP) (periplasm) (EC 3.1.4.16), encoded by k141_188_26.
- 3 UMP + H2O → Phosphate + Uridine in the periplasm. 3'-nucleotidase (UMP) (periplasm) (EC 3.1.3.6), encoded by k141_188_26.
- 2',3'-Cyclic CMP + H2O → 3 CMP + H+ in the periplasm. 2',3'-cyclic-nucleotide phosphodiesterase (CMP) (periplasm) (EC 3.1.4.16), encoded by k141_188_26.
- 3 CMP + H2O → Cytidine + Phosphate in the periplasm. 3'-nucleotidase (CMP) (periplasm) (EC 3.1.3.6), encoded by k141_188_26.
- 2',3'-Cyclic AMP + H2O → 3 AMP + H+ in the periplasm. 2',3'-cyclic-nucleotide phosphodiesterase (AMP) (periplasm) (EC 3.1.4.16), encoded by k141_188_26.
- 3 AMP + H2O → Adenosine + Phosphate in the periplasm. 3'-nucleotidase (AMP) (periplasm) (EC 3.1.3.6), encoded by k141_188_26.
- 2',3'-Cyclic GMP + H2O → Guanosine 3 phosphate + H+ in the periplasm. 2',3'-cyclic-nucleotide phosphodiesterase (GMP) (periplasm) (EC 3.1.4.16), encoded by k141_188_26.
- Guanosine 3 phosphate + H2O → Guanosine + Phosphate in the periplasm. 3'-nucleotidase (GMP) (periplasm) (EC 3.1.3.6), encoded by k141_188_26.
- Adenosine + H2O + H+ → Inosine + Ammonium in the cytosol. Adenosine deaminase (EC 3.5.4.4), encoded by k141_78_13.
- Inosine + Phosphate ⇌ Hypoxanthine + Alpha-D-Ribose 1-phosphate in the cytosol. Purine-nucleoside phosphorylase (Inosine) (EC 2.4.2.1, 2.4.2.15), encoded by k141_14_17 or k141_38_31.
- Hypoxanthine + 5-Phospho-alpha-D-ribose 1-diphosphate → IMP + Diphosphate in the cytosol. Hypoxanthine phosphoribosyltransferase (Hypoxanthine) (EC 2.4.2.8), encoded by k141_188_79.
- Deoxyinosine + Phosphate ⇌ 2-Deoxy-D-ribose 1-phosphate + Hypoxanthine in the cytosol. Purine-nucleoside phosphorylase (Deoxyinosine) (EC 2.4.2.1, 2.4.2.4), encoded by k141_14_17 or k141_38_31.
- Deoxyuridine + Phosphate ⇌ 2-Deoxy-D-ribose 1-phosphate + Uracil in the cytosol. Deoxyuridine phosphorylase (EC 2.4.2.1, 2.4.2.2, 2.4.2.3, 2.4.2.4), encoded by k141_103_7 or k141_14_17 or k141_208_52 or k141_38_31.
- Deoxyadenosine + Phosphate ⇌ 2-Deoxy-D-ribose 1-phosphate + Adenine in the cytosol. Purine-nucleoside phosphorylase (Deoxyadenosine) (EC 2.4.2.1), encoded by k141_14_17 or k141_38_31.
- Deoxyguanosine + Phosphate ⇌ 2-Deoxy-D-ribose 1-phosphate + Guanine in the cytosol. Purine-nucleoside phosphorylase (Deoxyguanosine) (EC 2.4.2.1, 2.4.2.4), encoded by k141_14_17 or k141_38_31.
- Phosphate + Thymidine ⇌ 2-Deoxy-D-ribose 1-phosphate + Thymine in the cytosol. Thymidine phosphorylase (EC 2.4.2.2, 2.4.2.4), encoded by k141_103_7 or k141_14_17.
- Guanine + 5-Phospho-alpha-D-ribose 1-diphosphate → GMP + Diphosphate in the cytosol. Guanine phosphoribosyltransferase (EC 2.4.2.22, 2.4.2.7, 2.4.2.8), encoded by k141_188_79 or k141_208_9.
- ATP + GMP ⇌ ADP + GDP in the cytosol. Guanylate kinase (GMP:ATP) (EC 2.7.4.8), encoded by k141_147_5.
- Guanosine + Phosphate ⇌ Guanine + Alpha-D-Ribose 1-phosphate in the cytosol. Purine-nucleoside phosphorylase (Guanosine) (EC 2.4.2.1, 2.4.2.15), encoded by k141_14_17 or k141_38_31.
- Adenosine + Phosphate ⇌ Adenine + Alpha-D-Ribose 1-phosphate in the cytosol. Purine-nucleoside phosphorylase (Adenosine) (EC 2.4.2.1), encoded by k141_14_17 or k141_38_31.
- Adenine + H2O + H+ → Hypoxanthine + Ammonium in the cytosol. Adenine deaminase (EC 3.5.4.2), encoded by k141_244_5.
- Adenine + 5-Phospho-alpha-D-ribose 1-diphosphate → AMP + Diphosphate in the cytosol. Adenine phosphoribosyltransferase (EC 2.4.2.7, 2.4.2.8), encoded by k141_188_79 or k141_208_9.
- Phosphate + Xanthosine ⇌ Alpha-D-Ribose 1-phosphate + Xanthine in the cytosol. Purine-nucleoside phosphorylase (Xanthosine) (EC 2.4.2.-, 2.4.2.1), encoded by k141_14_17 or k141_38_31.
- Phosphate + Uridine ⇌ Alpha-D-Ribose 1-phosphate + Uracil in the cytosol. Pyrimidine-nucleoside phosphorylase (uracil) (EC 2.4.2.2, 2.4.2.3), encoded by k141_103_7 or k141_208_52.
- 5,6-dihydrouracil + NAD+ ⇌ H+ + NADH + Uracil in the cytosol. Dihydrouracil dehydrogenase (NAD) (EC 1.3.1.1), encoded by k141_102_72 or k141_160_5 or (k141_102_72 and k141_160_5).
- 5-Phospho-alpha-D-ribose 1-diphosphate + Uracil → Diphosphate + UMP in the cytosol. Uracil phosphoribosyltransferase (EC 2.4.2.9), encoded by k141_253_17.
- ATP + UMP ⇌ ADP + UDP in the cytosol. UMP kinase (EC 2.7.4.14, 2.7.4.22, 2.7.4.4), encoded by k141_245_14 or k141_78_8 or (k141_245_14 and k141_78_8).
- 5-Phospho-alpha-D-ribose 1-diphosphate + Xanthine → Diphosphate + Xanthosine 5'-phosphate in the cytosol. Xanthine phosphoribosyltransferase (EC 2.4.2.22, 2.4.2.8), encoded by k141_187_58 or k141_188_79.
- AMP + ATP ⇌ 2 ADP in the cytosol. Adenylate kinase (EC 2.7.4.3), encoded by k141_258_36.
- AMP + GTP ⇌ ADP + GDP in the cytosol. Adentylate kinase (GTP) (EC 2.7.4.10, 2.7.4.4), encoded by k141_147_5 or k141_258_36.
- ATP → CAMP + Diphosphate in the cytosol. Adenylate cyclase (EC 4.6.1.1), encoded by k141_137_2.
- CAMP + H2O → AMP + H+ in the cytosol. 3',5'-cyclic-nucleotide phosphodiesterase (EC 3.1.4.17, 3.1.4.53), encoded by k141_216_3 or k141_38_21.
- Adenosine + ATP → ADP + AMP + H+ in the cytosol. Adenosine kinase (EC 2.7.1.20, 2.7.1.74), encoded by k141_258_36.
- ADPribose + H2O → AMP + 2 H+ + Alpha-D-Ribose 5-phosphate in the cytosol. ADPribose diphosphatase (EC 3.6.1.13), encoded by k141_251_3 or k141_77_11.
- 2 ATP + H+ → P1,P4-Bis(5'-adenosyl) tetraphosphate + Diphosphate in the cytosol. Ap4A synthetase (EC 2.7.7), encoded by k141_78_18.
- P1,P4-Bis(5'-adenosyl) tetraphosphate + H2O → 2 ADP + 2 H+ in the cytosol. Ap4A hydrolase (EC 3.6.1.41), encoded by k141_208_8.
- ATP + H2O + H+ → ITP + Ammonium in the cytosol. ATP amine hydrolysis (spontaneous) (EC 3.5.4.17, 3.5.4.18), spontaneous (no gene).
- AMP + ITP ⇌ ADP + IDP in the cytosol. Adentylate kinase (ITP), encoded by k141_258_36.
- H2O + ITP → H+ + IDP + Phosphate in the cytosol. Nucleoside-triphosphatase (ITP) (EC 3.6.1.5), encoded by k141_147_14.
- H2O + ITP → H+ + IMP + Diphosphate in the cytosol. Nucleoside triphosphate pyrophosphorylase (itp) (EC 3.6.1.-, 3.6.1.8, 3.6.1.9), encoded by k141_237_24 or k141_70_15.
- Cytosine + H2O + H+ → Ammonium + Uracil in the cytosol. Cytosine deaminase (EC 3.5.4.1), encoded by k141_78_13.
- Cytidine + H2O + H+ → Ammonium + Uridine in the cytosol. Cytidine deaminase (EC 3.5.4.5), encoded by k141_225_3 or k141_38_30.
- ATP + Uridine → ADP + H+ + UMP in the cytosol. Uridine kinase  ATPUridine (EC 2.7.1.213, 2.7.1.48), encoded by k141_50_70 or k141_54_18.
- GTP + Uridine → GDP + H+ + UMP in the cytosol. Uridine kinase (GTP:Uridine) (EC 2.7.1.48), encoded by k141_50_70 or k141_54_18.
- ATP + Cytidine → ADP + CMP + H+ in the cytosol. ATP:cytidine 5'-phosphotransferase (EC 2.7.1.213, 2.7.1.48), encoded by k141_50_70 or k141_54_18.
- Cytidine + GTP → CMP + GDP + H+ in the cytosol. Cytidine kinase (GTP) (EC 2.7.1.213, 2.7.1.48), encoded by k141_50_70 or k141_54_18.
- ATP + CMP ⇌ ADP + CDP in the cytosol. Cytidylate kinase (CMP) (EC 2.7.4.14, 2.7.4.25), encoded by k141_78_8.
- ATP + CDP ⇌ ADP + CTP in the cytosol. Nucleoside-diphosphate kinase (ATP:CDP) (EC 2.7.4.6), encoded by k141_258_36.
- CTP + H2O → CDP + H+ + Phosphate in the cytosol. Nucleoside-triphosphatase (CTP) (EC 3.6.1.15, 3.6.1.5), encoded by k141_147_14.
- CDP + H+ + Phosphoenolpyruvate → CTP + Pyruvate in the cytosol. Pyruvate kinase(4) (EC 2.7.1.40), encoded by k141_208_19.
- CTP + H2O → CMP + H+ + Diphosphate in the cytosol. Nucleoside triphosphate pyrophosphorylase (ctp) (EC 3.6.1.65, 3.6.1.8, 3.6.1.9), encoded by k141_70_15.
- CTP + Reduced thioredoxin → DCTP + H2O + Oxidized thioredoxin in the cytosol. Ribonucleoside triphosphate reductase  CTP (EC 1.17.4.2), encoded by k141_192_16 or k141_221_5 or k141_221_7.
- ATP + DCDP ⇌ ADP + DCTP in the cytosol. Nucleoside-diphosphate kinase (ATP:dCDP) (EC 2.7.4.6), encoded by k141_258_36.
- DCTP + H2O → DCMP + H+ + Diphosphate in the cytosol. Nucleoside triphosphate pyrophosphorylase (dctp) (EC 3.6.1.12, 3.6.1.65, 3.6.1.9), encoded by k141_70_15.
- ATP + DCMP ⇌ ADP + DCDP in the cytosol. Cytidylate kinase (dCMP) (EC 2.7.4.13, 2.7.4.14, 2.7.4.25), encoded by k141_78_8.
- DCMP + H2O → Deoxycytidine + Phosphate in the cytosol. 5'-nucleotidase (dCMP) (EC 3.1.3.5, 3.1.3.89), encoded by k141_215_7.
- Deoxycytidine + H2O + H+ → Deoxyuridine + Ammonium in the cytosol. Deoxycytidine deaminase (EC 3.5.4.5), encoded by k141_38_30.
- ATP + Deoxyuridine → ADP + DUMP + H+ in the cytosol. Deoxyuridine kinase (ATP:Deoxyuridine) (EC 2.7.1.145, 2.7.1.21), encoded by k141_223_30.
- DUMP + H2O → Deoxyuridine + Phosphate in the cytosol. 5'-nucleotidase (dUMP) (EC 3.1.3.5, 3.1.3.89), encoded by k141_215_7.
- DUMP + 5,10-Methylenetetrahydrofolate → 7,8-Dihydrofolate + DTMP in the cytosol. Thymidylate synthase (EC 2.1.1.45), encoded by k141_55_102.
- ATP + DTMP ⇌ ADP + DTDP in the cytosol. DTMP kinase (EC 2.7.4.12, 2.7.4.13, 2.7.4.9), encoded by k141_55_101.
- ATP + DTDP ⇌ ADP + DTTP in the cytosol. Nucleoside-diphosphate kinase (ATP:dTDP) (EC 2.7.4.6), encoded by k141_258_36.
- DTTP + H2O → DTMP + H+ + Diphosphate in the cytosol. Nucleoside triphosphate pyrophosphorylase (dttp) (EC 3.6.1.19, 3.6.1.9), encoded by k141_102_34 or k141_70_15.
- DTMP + H2O → Phosphate + Thymidine in the cytosol. 5'-nucleotidase (dTMP) (EC 3.1.3.35, 3.1.3.5, 3.1.3.89), encoded by k141_215_7.
- ATP + Thymidine → ADP + DTMP + H+ in the cytosol. Thymidine kinase (ATP:thymidine) (EC 2.7.1.145, 2.7.1.21), encoded by k141_223_30 or k141_55_101.
- ATP + DUMP ⇌ ADP + DUDP in the cytosol. Uridylate kinase (dUMP) (EC 2.7.4.13, 2.7.4.4, 2.7.4.9), encoded by k141_245_14 or k141_78_8.
- ATP + DUDP ⇌ ADP + DUTP in the cytosol. Nucleoside-diphosphate kinase (ATP:dUDP) (EC 2.7.4.6), encoded by k141_258_36.
- DUTP + H2O → DUMP + H+ + Diphosphate in the cytosol. DUTP diphosphatase (EC 3.6.1.-, 3.6.1.23, 3.6.1.9), encoded by k141_102_36 or k141_237_24.
- CTP + Flavodoxin (reduced) - obsolete → DCTP + Flavodoxin (oxidized) - obsolete + H2O in the cytosol. Ribonucleoside-triphosphate reductase (CTP) (flavodoxin), encoded by k141_221_5.
- CDP + Reduced thioredoxin → DCDP + H2O + Oxidized thioredoxin in the cytosol. Ribonucleoside-diphosphate reductase (CDP) (EC 1.17.4.1), encoded by k141_158_3 or k141_192_16 or k141_77_20 or (k141_158_2 and k141_158_3) or (k141_158_3 and k141_192_16) or (k141_158_3 and k141_237_2).
- CDP + Glutaredoxin (reduced) → DCDP + Glutaredoxin (oxidized) + H2O in the cytosol. Ribonucleoside-diphosphate reductase (CDP) (glutaredoxin), encoded by k141_158_3.
- 2 GTP → Cyclic diguanosine monophosphate + 2 Diphosphate in the cytosol. Diguanylate cyclase, encoded by k141_149_7 or k141_158_4 or k141_179_2 or k141_188_68 or k141_207_26 or k141_254_14 or k141_35_8 or k141_38_16 or k141_38_21 or k141_50_49 or k141_59_9.
- GTP + 2 H2O → GMP + 2 H+ + 2 Phosphate in the cytosol. GTP diphosphohydrolase (EC 3.6.1.5), encoded by k141_54_14.
- GTP + H2O + H+ → Ammonium + XTP in the cytosol. GTP amine hydrolysis (spontaneous), spontaneous (no gene).
- H2O + XTP → H+ + Diphosphate + Xanthosine 5'-phosphate in the cytosol. Nucleoside triphosphate pyrophosphorylase (xtp) (EC 3.6.1.-, 3.6.1.66), encoded by k141_237_24.
- GTP → 3',5'-Cyclic GMP + Diphosphate in the cytosol. Guanylate cyclase (EC 4.6.1.1, 4.6.1.2), encoded by k141_137_2 or k141_149_7 or k141_207_26 or k141_38_16.
- 3',5'-Cyclic GMP + H2O → GMP + H+ in the cytosol. 3',5'-cyclic-nucleotide phosphodiesterase (EC 3.1.4.17, 3.1.4.35), encoded by k141_216_3 or k141_38_21 or k141_50_49.
- 5-Phosphoguanylyl(3->5)guanosine + H2O → 2 GMP + H+ in the cytosol. Linear diguanylate phosphodiesterase, encoded by k141_38_21.
- GDP + H2O → GMP + H+ + Phosphate in the cytosol. Nucleoside diphosphatase  GDP (EC 3.6.1.42, 3.6.1.5, 3.6.1.6), encoded by k141_189_17.
- ATP + GDP ⇌ ADP + GTP in the cytosol. Nucleoside-diphosphate kinase (ATP:GDP) (EC 2.7.4.6), encoded by k141_258_36.
- ATP + UDP ⇌ ADP + UTP in the cytosol. Nucleoside-diphosphate kinase (ATP:UDP) (EC 2.7.4.6), encoded by k141_258_36.
- H2O + UTP → H+ + Diphosphate + UMP in the cytosol. Nucleoside triphosphate pyrophosphorylase (utp) (EC 3.6.1.8, 3.6.1.9), encoded by k141_102_34 or k141_237_24 or k141_70_15.
- Reduced thioredoxin + UTP → DUTP + H2O + Oxidized thioredoxin in the cytosol. Ribonucleoside triphosphate reductase  UTP (EC 1.17.4.2), encoded by k141_192_16 or k141_221_5 or k141_221_7.
- Flavodoxin (reduced) - obsolete + UTP → DUTP + Flavodoxin (oxidized) - obsolete + H2O in the cytosol. Ribonucleoside-triphosphate reductase (UTP) (flavodoxin), encoded by k141_221_5.
- ATP + H+ + Nicotinate D-ribonucleotide ⇌ Deamino-NAD+ + Diphosphate in the cytosol. Nicotinate-nucleotide adenylyltransferase (EC 2.7.7.1, 2.7.7.18), encoded by k141_215_30 or k141_237_26.
- GTP + H2O → GDP + H+ + Phosphate in the cytosol. Nucleoside-triphosphatase (GTP) (EC 3.6.1.15, 3.6.1.5, 3.6.5.1, 3.6.5.2, 3.6.5.3, 3.6.5.4, 3.6.5.5, 3.6.5.6), encoded by k141_147_14 or k141_160_4 or k141_173_23 or k141_226_27 or k141_254_38 or k141_51_3 or (k141_226_26 and k141_226_27 and k141_237_24 and k141_78_16).
- GTP + H2O → GMP + H+ + Diphosphate in the cytosol. Nucleoside triphosphate pyrophosphorylase (gtp) (EC 3.6.1.-, 3.6.1.8, 3.6.1.9), encoded by k141_237_24 or k141_70_15 or (k141_158_2 and k141_158_3).
- ATP + H2O → AMP + H+ + Diphosphate in the cytosol. Nucleoside triphosphate pyrophosphorylase (atp) (EC 3.6.1.8, 3.6.1.9), encoded by k141_70_15.
- GTP + H2O → Guanosine + Inorganic triphosphate in the cytosol. Nucleoside triphosphate tripolyhydrolase, encoded by k141_38_7.
- H+ + Phosphoenolpyruvate + UDP → Pyruvate + UTP in the cytosol. Pyruvate kinase(2) (EC 2.7.1.40), encoded by k141_208_19.
- GDP + H+ + Phosphoenolpyruvate → GTP + Pyruvate in the cytosol. Pyruvate kinase(3) (EC 2.7.1.40), encoded by k141_208_19.
- ADP + Reduced thioredoxin → DADP + H2O + Oxidized thioredoxin in the cytosol. Ribonucleoside-diphosphate reductase (ADP) (EC 1.17.4.1), encoded by k141_158_3 or k141_192_16 or k141_77_20 or (k141_158_2 and k141_158_3) or (k141_158_3 and k141_192_16) or (k141_158_3 and k141_237_2).
- ATP + DAMP ⇌ ADP + DADP in the cytosol. Deoxyadenylate kinase (EC 2.7.4.11, 2.7.4.13, 2.7.4.3), encoded by k141_258_36.
- ATP + DADP ⇌ ADP + DATP in the cytosol. Nucleoside-diphosphate kinase (ATP:dADP) (EC 2.7.4.6), encoded by k141_258_36.
- DATP + H2O + H+ → DITP(4-) + Ammonium in the cytosol. DATP amine hydrolysis (spontaneous), spontaneous (no gene).
- DITP(4-) + H2O → DIMP C10H12N4O7P + H+ + Diphosphate in the cytosol. Nucleoside triphosphate pyrophosphorylase (ditp) (EC 3.6.1.-, 3.6.1.66), encoded by k141_237_24 or k141_70_15.
- DIMP C10H12N4O7P + H2O → Deoxyinosine + Phosphate in the cytosol. 5'-nucleotidase (dIMP), encoded by k141_215_7.
- DATP + H2O → DAMP + H+ + Diphosphate in the cytosol. Nucleoside triphosphate pyrophosphorylase (datp) (EC 3.6.1.19, 3.6.1.9), encoded by k141_70_15.
- DAMP + H2O → Deoxyadenosine + Phosphate in the cytosol. 5'-nucleotidase (dAMP) (EC 3.1.3.5, 3.1.3.89), encoded by k141_215_7.
- Deoxyadenosine + H2O + H+ → Deoxyinosine + Ammonium in the cytosol. Deoxyadenosine deaminase (EC 3.5.4.4), encoded by k141_78_13.
- ADP + Glutaredoxin (reduced) → DADP + Glutaredoxin (oxidized) + H2O in the cytosol. Ribonucleoside-diphosphate reductase (ADP) (glutaredoxin), encoded by k141_158_3.
- GDP + Reduced thioredoxin → DGDP + H2O + Oxidized thioredoxin in the cytosol. Ribonucleoside-diphosphate reductase (GDP) (EC 1.17.4.1), encoded by k141_158_3 or k141_192_16 or k141_77_20 or (k141_158_2 and k141_158_3) or (k141_158_3 and k141_192_16) or (k141_158_3 and k141_237_2).
- ATP + DGMP ⇌ ADP + DGDP in the cytosol. Deoxyguanylate kinase (dGMP:ATP) (EC 2.7.4.12, 2.7.4.13, 2.7.4.8), encoded by k141_147_5.
- ATP + DGDP ⇌ ADP + DGTP in the cytosol. Nucleoside-diphosphate kinase (ATP:dGDP) (EC 2.7.4.6), encoded by k141_258_36.
- DGTP + H2O → DGMP + H+ + Diphosphate in the cytosol. Nucleoside triphosphate pyrophosphorylase (dgtp) (EC 3.6.1.-, 3.6.1.19, 3.6.1.9), encoded by k141_237_24 or k141_70_15.
- DGMP + H2O → Deoxyguanosine + Phosphate in the cytosol. 5'-nucleotidase (dGMP) (EC 3.1.3.5, 3.1.3.89), encoded by k141_215_7.
- DGTP + H2O → Deoxyguanosine + Inorganic triphosphate in the cytosol. Nucleoside triphosphate tripolyhydrolase (EC 3.1.5.1), encoded by k141_38_7.
- GDP + Glutaredoxin (reduced) → DGDP + Glutaredoxin (oxidized) + H2O in the cytosol. Ribonucleoside-diphosphate reductase (GDP) (glutaredoxin), encoded by k141_158_3.
- Reduced thioredoxin + UDP → DUDP + H2O + Oxidized thioredoxin in the cytosol. Ribonucleoside-diphosphate reductase (UDP) (EC 1.17.4.1), encoded by k141_158_3 or k141_192_16 or k141_70_15 or k141_77_20 or (k141_158_2 and k141_158_3) or (k141_158_3 and k141_192_16) or (k141_158_3 and k141_237_2).
- Glutaredoxin (reduced) + UDP → DUDP + Glutaredoxin (oxidized) + H2O in the cytosol. Ribonucleoside-diphosphate reductase (UDP) (glutaredoxin), encoded by k141_158_3.
- ATP + Reduced thioredoxin → DATP + H2O + Oxidized thioredoxin in the cytosol. Ribonucleoside triphosphate reductase  ATP (EC 1.17.4.2), encoded by k141_192_16 or k141_221_5 or k141_221_7.
- ATP + Flavodoxin (reduced) - obsolete → DATP + Flavodoxin (oxidized) - obsolete + H2O in the cytosol. Ribonucleoside-triphosphate reductase (ATP) (flavodoxin), encoded by k141_221_5.
- GTP + Reduced thioredoxin → DGTP + H2O + Oxidized thioredoxin in the cytosol. Ribonucleoside triphosphate reductase  GTP (EC 1.17.4.2), encoded by k141_192_16 or k141_221_5 or k141_221_7.
- Flavodoxin (reduced) - obsolete + GTP → DGTP + Flavodoxin (oxidized) - obsolete + H2O in the cytosol. Ribonucleoside-triphosphate reductase (GTP) (flavodoxin), encoded by k141_221_5.

Subsystem: Nucleotide Salvage Pathway